Tyrosine metabolism in an organism or community that the file does not name
Subsystem of FSW8-bin-3 (celawson87/reverseEcology), a genome-scale metabolic model of an organism or community that the file does not name. It holds 3 reactions and 6 genes.
The model file names no subsystems; reactions are grouped by the subsystem or pathway that their identifiers have in BiGG, VMH, KEGG or MetaCyc, so a group may be only a fragment of its pathway.

reaction | equation | compartment | EC | gene rule | PMID
rxn00529_c: L tyrosine carboxy lyase tyramine forming | H+ + L-Tyrosine -> CO2 + Tyramine | cytosol | 4.1.1.25, 4.1.1.28 | FSW8-bin-3_CDS_1802 or (FSW8-bin-3_CDS_2907 or FSW8-bin-3_CDS_3140) | -
rxn01499_c: 3 4 Dihydroxy L phenylalanine carboxy lyase | H+ + L-Dopa <-> CO2 + Dopamine | cytosol | 4.1.1.25, 4.1.1.28 | FSW8-bin-3_CDS_2907 or FSW8-bin-3_CDS_3140 | -
rxn03333_c: 3,4-Dihydroxyphenylethyleneglycol:NAD+ oxidoreductase | NAD + 3,4-Dihydroxyphenylethyleneglycol <-> NADH + H+ + 3,4-Dihydroxymandelaldehyde | cytosol | 1.1.1.1 | FSW8-bin-3_CDS_2110 or FSW8-bin-3_CDS_2238 or FSW8-bin-3_CDS_2301 | -